One subsystem of AGORA2 Helicobacter pylori Aklavik86, a genome-scale metabolic model of Helicobacter pylori Aklavik86, version 2.01: 11 reactions and 10 genes.
Reactions are grouped by the subsystem they have in other AGORA2 strains.

1. 3,4-Dihydroxy-2-butanone-4-phosphate synthase, EC 4.1.99.12
   D-ribulose 5-phosphate(2-) => 3,4-dihydroxy-2-butanone 4-phosphate + Formate + proton  (cytoplasm)
   Genes: 1055532.3.772_6.peg
   MetaNetX MNXR26412

2. riboflavin synthase, EC 2.5.1.9
   4-(1-D-Ribitylamino)-5-aminouracil + 3,4-dihydroxy-2-butanone 4-phosphate => 6,7-Dimethyl-8-(1-D-ribityl)lumazine + 2 Water + hydrogenphosphate  (cytoplasm)
   Genes: 1055532.3.2_8.peg
   MetaNetX MNXR82301

3. riboflavin synthase, EC 2.5.1.9
   2 6,7-Dimethyl-8-(1-D-ribityl)lumazine => 4-(1-D-Ribitylamino)-5-aminouracil + Riboflavin  (cytoplasm)
   Genes: 1055532.3.160_10.peg
   MetaNetX MNXR84099

4. Riboflavin Kinase, EC 2.7.1.26
   ATP + Riboflavin => ADP + FMN + proton  (cytoplasm)
   Genes: 1055532.3.829_17_19.peg
   KEGG R00549; MetaNetX MNXR103429

5. FMN Adenylyltransferase, EC 2.7.7.2
   ATP + FMN + proton => Flavin adenine dinucleotide oxidized + Diphosphate  (cytoplasm)
   Genes: 1055532.3.829_17_19.peg
   Rhea 17240; KEGG R00161; MetaNetX MNXR95501

6. diaminohydroxyphosphoribosylaminopryrimidine deaminase (25drapp), EC 3.5.4.26
   2,5-Diamino-6-(ribosylamino)-4-(3H)-pyrimidinone 5-phosphate + Water + proton => 5-Amino-6-(5-phosphoribosylamino)uracil + Ammonium  (cytoplasm)
   Genes: 1055532.3.1433_2_5.peg

7. 5-amino-6-(5-phosphoribosylamino)uracil reductase, EC 1.1.1.193
   5-Amino-6-(5-phosphoribosylamino)uracil + proton + Nicotinamide adenine dinucleotide phosphate - reduced => 5-Amino-6-(5-phosphoribitylamino)uracil + Nicotinamide adenine dinucleotide phosphate  (cytoplasm)
   Genes: 1055532.3.1433_2_5.peg
   MetaNetX MNXR745

8. Ferroxidase, EC 1.16.3.1
   4 Fe2+ + 4 proton + O2 => 4 Fe3+ + 2 Water  (cytoplasm)
   Genes: HPAKL86_RS02220
   MetaNetX MNXR2250

9. GTP cyclohydrolase II, EC 3.5.4.25
   GTP + 3 Water => 2,5-Diamino-6-hydroxy-4-(5-phosphoribosylamino)-pyrimidine + Formate + 2 proton + Diphosphate  (cytoplasm)
   Genes: 1055532.3."772_6.peg or 1055532.3.774".peg
   MetaNetX MNXR2835

10. diaminohydroxyphosphoribosylaminopyrimidine deaminase, EC 3.5.4.26
   2,5-Diamino-6-hydroxy-4-(5-phosphoribosylamino)-pyrimidine + Water + proton => 5-Amino-6-(5-phosphoribosylamino)uracil + Ammonium  (cytoplasm)
   Genes: HPAKL86_RS07030 and HPAKL86_RS07030
   MetaNetX MNXR82287

11. GTP diphosphokinase, EC 2.7.6.5
   ATP + GTP => AMP + Guanosine 3-diphosphate 5-triphosphate + proton  (cytoplasm)
   Genes: HPAKL86_RS05165
   MetaNetX MNXR69192

Genes: 1055532.3.1433_2_5.peg, 1055532.3.772_6.peg, HPAKL86_RS07030, HPAKL86_RS02220, 1055532.3.829_17_19.peg, 1055532.3."772_6.peg, 1055532.3.774".peg, HPAKL86_RS05165, 1055532.3.2_8.peg, 1055532.3.160_10.peg

Subsystem: Vitamin B2 metabolism